bin_176 (David-Lee86/min-com-choc): pyruvate fermentation to (R)-acetoin I
Organism: an organism or community that the file does not name
3 reactions and 4 genes.

- H+ + 2 pyruvate → (S)-2-acetolactate + CO2 in the cytosol. (S)-2-acetolactate pyruvate-lyase (carboxylating), encoded by (bin_176_contig3_10986_11363_+) or (bin_176_contig3_11558_11953_+) or (bin_176_contig3_11928_12668_+).
- (S)-2-acetolactate + an oxidized electron carrier + H+ → diacetyl + CO2 + a reduced two electron carrier in the cytosol. RXN-6081, no gene assigned.
- diacetyl + NADH + H+ → (R)-acetoin + NAD+ in the cytosol. (R)-Acetoin:NAD+ oxidoreductase, encoded by bin_176_contig3_16521_17414_+.